One subsystem of AGORA2 Escherichia coli O104 H4 str 11 02093, a genome-scale metabolic model of Escherichia coli O104 H4 str 11 02093, version 2.01: 1159 reactions (part 6 of 6).

reaction | equation | compartment | EC | gene rule | PMID
beta-glucuronidase reaction product export SCH 57871, periplasmatic | SCH 57871 [cytosol] → SCH 57871 [periplasm] | several | - | - | -
SCH 57871 diffusion extracellular to periplasm | SCH 57871 [extracellular space] ⇌ SCH 57871 [periplasm] | several | - | - | -
selenite diffusion extracellular to periplasm | selenite [extracellular space] ⇌ selenite [periplasm] | several | - | - | -
selenate diffusion extracellular to periplasm | selenate [extracellular space] ⇌ selenate [periplasm] | several | - | - | -
D-serine diffusion extracellular to periplasm | D-serine [extracellular space] ⇌ D-serine [periplasm] | several | - | - | -
d_Serine transport via proton symport, periplasmatic | H+ [periplasm] + D-serine [periplasm] ⇌ H+ [cytosol] + D-serine [cytosol] | several | - | - | -
L-serine diffusion extracellular to periplasm | L-serine [extracellular space] ⇌ L-serine [periplasm] | several | - | - | -
Major Facilitator (Mfs) Tcdb:2.A.18.8.1, periplasmatic | H+ [periplasm] + L-serine [periplasm] → H+ [cytosol] + L-serine [cytosol] | several | - | - | -
Major Facilitator (Mfs) Tcdb:2.A.1.44.1, periplasmatic | L-serine [periplasm] ⇌ L-serine [cytosol] | several | - | - | -
Nw 1689 Acyl Glucuronide diffusion extracellular to periplasm | Nw 1689 Acyl Glucuronide [extracellular space] ⇌ Nw 1689 Acyl Glucuronide [periplasm] | several | - | - | -
Glucuronate transport in via proton symport Nw 1689 Acyl Glucuronide, periplasmatic | H+ [periplasm] + Nw 1689 Acyl Glucuronide [periplasm] → H+ [cytosol] + Nw 1689 Acyl Glucuronide [cytosol] | several | - | - | -
beta-glucuronidase reaction product export Nw 1689 (N-Dealkylated Safinamide), periplasmatic | Nw 1689 (N-Dealkylated Safinamide) [cytosol] → Nw 1689 (N-Dealkylated Safinamide) [periplasm] | several | - | - | -
Nw 1689 (N-Dealkylated Safinamide) diffusion extracellular to periplasm | Nw 1689 (N-Dealkylated Safinamide) [extracellular space] ⇌ Nw 1689 (N-Dealkylated Safinamide) [periplasm] | several | - | - | -
Sulfathiazole Glucuronide diffusion extracellular to periplasm | Sulfathiazole Glucuronide [extracellular space] ⇌ Sulfathiazole Glucuronide [periplasm] | several | - | - | -
Glucuronate transport in via proton symport Sulfathiazole Glucuronide, periplasmatic | H+ [periplasm] + Sulfathiazole Glucuronide [periplasm] → H+ [cytosol] + Sulfathiazole Glucuronide [cytosol] | several | - | - | -
beta-glucuronidase reaction product export Sulfathiazole, periplasmatic | Sulfathiazole [cytosol] → Sulfathiazole [periplasm] | several | - | - | -
Sulfathiazole diffusion extracellular to periplasm | Sulfathiazole [extracellular space] ⇌ Sulfathiazole [periplasm] | several | - | - | -
Siroheme diffusion extracellular to periplasm | Siroheme [extracellular space] ⇌ Siroheme [periplasm] | several | - | - | -
Siroheme transport via ABC system, periplasmatic | ATP [cytosol] + H2O [cytosol] + Siroheme [periplasm] → ADP [cytosol] + H+ [cytosol] + phosphate [cytosol] + Siroheme [cytosol] | several | - | - | -
simvastatin-acyl-glucuronide diffusion extracellular to periplasm | simvastatin-acyl-glucuronide [extracellular space] ⇌ simvastatin-acyl-glucuronide [periplasm] | several | - | - | -
Glucuronate transport in via proton symport simvastatin-acyl-glucuronide, periplasmatic | H+ [periplasm] + simvastatin-acyl-glucuronide [periplasm] → H+ [cytosol] + simvastatin-acyl-glucuronide [cytosol] | several | - | - | -
2-Sulfamoylacetylphenol Glucuronide diffusion extracellular to periplasm | 2-Sulfamoylacetylphenol Glucuronide [extracellular space] ⇌ 2-Sulfamoylacetylphenol Glucuronide [periplasm] | several | - | - | -
Glucuronate transport in via proton symport 2-Sulfamoylacetylphenol Glucuronide, periplasmatic | H+ [periplasm] + 2-Sulfamoylacetylphenol Glucuronide [periplasm] → H+ [cytosol] + 2-Sulfamoylacetylphenol Glucuronide [cytosol] | several | - | - | -
beta-glucuronidase reaction product export 2-Sulfamoylacetylphenol, periplasmatic | 2-Sulfamoylacetylphenol [cytosol] → 2-Sulfamoylacetylphenol [periplasm] | several | - | - | -
2-Sulfamoylacetylphenol diffusion extracellular to periplasm | 2-Sulfamoylacetylphenol [extracellular space] ⇌ 2-Sulfamoylacetylphenol [periplasm] | several | - | - | -
beta-glucuronidase reaction product export simvastatin dihydroxy acid form, periplasmatic | simvastatin dihydroxy acid form [cytosol] → simvastatin dihydroxy acid form [periplasm] | several | - | - | -
simvastatin dihydroxy acid form diffusion extracellular to periplasm | simvastatin dihydroxy acid form [extracellular space] ⇌ simvastatin dihydroxy acid form [periplasm] | several | - | - | -
SN38 glucuronide diffusion extracellular to periplasm | SN38 glucuronide [extracellular space] ⇌ SN38 glucuronide [periplasm] | several | - | - | -
Glucuronate transport in via proton symport SN38 glucuronide, periplasmatic | H+ [periplasm] + SN38 glucuronide [periplasm] → H+ [cytosol] + SN38 glucuronide [cytosol] | several | - | - | -
beta-glucuronidase reaction product export SN-38 (active metabolite of irinotecan), periplasmatic | SN-38 [cytosol] → SN-38 [periplasm] | several | - | - | -
SN-38 diffusion extracellular to periplasm | SN-38 [extracellular space] ⇌ SN-38 [periplasm] | several | - | - | -
sulfate diffusion extracellular to periplasm | sulfate [extracellular space] ⇌ sulfate [periplasm] | several | - | - | -
sulfate transport in via proton symport, periplasmatic | H+ [periplasm] + sulfate [periplasm] ⇌ H+ [cytosol] + sulfate [cytosol] | several | - | - | -
sulfate transport via ABC system, periplasmatic | ATP [cytosol] + H2O [cytosol] + sulfate [periplasm] → ADP [cytosol] + H+ [cytosol] + phosphate [cytosol] + sulfate [cytosol] | several | 3.6.3.25 | - | -
Spermidine diffusion extracellular to periplasm | Spermidine [extracellular space] ⇌ Spermidine [periplasm] | several | - | - | -
spermidine transport via ABC system, periplasmatic | ATP [cytosol] + H2O [cytosol] + Spermidine [periplasm] → ADP [cytosol] + H+ [cytosol] + phosphate [cytosol] + Spermidine [cytosol] | several | 3.6.3.31 | - | -
Sulfinpyrazone Glucuronide diffusion extracellular to periplasm | Sulfinpyrazone Glucuronide [extracellular space] ⇌ Sulfinpyrazone Glucuronide [periplasm] | several | - | - | -
Glucuronate transport in via proton symport Sulfinpyrazone Glucuronide, periplasmatic | H+ [periplasm] + Sulfinpyrazone Glucuronide [periplasm] → H+ [cytosol] + Sulfinpyrazone Glucuronide [cytosol] | several | - | - | -
Sulfinpyrazone Sulfone Glucuronide diffusion extracellular to periplasm | Sulfinpyrazone Sulfone Glucuronide [extracellular space] ⇌ Sulfinpyrazone Sulfone Glucuronide [periplasm] | several | - | - | -
Glucuronate transport in via proton symport Sulfinpyrazone Sulfone Glucuronide, periplasmatic | H+ [periplasm] + Sulfinpyrazone Sulfone Glucuronide [periplasm] → H+ [cytosol] + Sulfinpyrazone Sulfone Glucuronide [cytosol] | several | - | - | -
beta-glucuronidase reaction product export Sulfinpyrazone Sulfone, periplasmatic | Sulfinpyrazone Sulfone [cytosol] → Sulfinpyrazone Sulfone [periplasm] | several | - | - | -
Sulfinpyrazone Sulfone diffusion extracellular to periplasm | Sulfinpyrazone Sulfone [extracellular space] ⇌ Sulfinpyrazone Sulfone [periplasm] | several | - | - | -
beta-glucuronidase reaction product export Sulfinpyrazone, periplasmatic | Sulfinpyrazone [cytosol] → Sulfinpyrazone [periplasm] | several | - | - | -
Sulfinpyrazone diffusion extracellular to periplasm | Sulfinpyrazone [extracellular space] ⇌ Sulfinpyrazone [periplasm] | several | - | - | -
Sitagliptin M3 (Ether Glucuronide Conjugate Of A Hydroxylated Derivative) diffusion extracellular to periplasm | Sitagliptin M3 (Ether Glucuronide Conjugate Of A Hydroxylated Derivative) [extracellular space] ⇌ Sitagliptin M3 (Ether Glucuronide Conjugate Of A Hydroxylated Derivative) [periplasm] | several | - | - | -
Glucuronate transport in via proton symport Sitagliptin M3 (Ether Glucuronide Conjugate Of A Hydroxylated Derivative), periplasm... <Preview truncated at 128 characters> | H+ [periplasm] + Sitagliptin M3 (Ether Glucuronide Conjugate Of A Hydroxylated Derivative) [periplasm] → H+ [cytosol] + Sitagliptin M3 (Ether Glucuronide Conjugate Of A Hydroxylated Derivative) [cytosol] | several | - | - | -
Sitagliptin M4 (N-Carbomyl Glucuronide Conjugate) diffusion extracellular to periplasm | Sitagliptin M4 (N-Carbomyl Glucuronide Conjugate) [extracellular space] ⇌ Sitagliptin M4 (N-Carbomyl Glucuronide Conjugate) [periplasm] | several | - | - | -
Glucuronate transport in via proton symport Sitagliptin M4 (N-Carbomyl Glucuronide Conjugate), periplasmatic | H+ [periplasm] + Sitagliptin M4 (N-Carbomyl Glucuronide Conjugate) [periplasm] → H+ [cytosol] + Sitagliptin M4 (N-Carbomyl Glucuronide Conjugate) [cytosol] | several | - | - | -
beta-glucuronidase reaction product export Sitagliptin, periplasmatic | Sitagliptin [cytosol] → Sitagliptin [periplasm] | several | - | - | -
Sitagliptin diffusion extracellular to periplasm | Sitagliptin [extracellular space] ⇌ Sitagliptin [periplasm] | several | - | - | -
Stachyose diffusion extracellular to periplasm | Stachyose [extracellular space] ⇌ Stachyose [periplasm] | several | - | - | -
stachyose transport via ABC system (import), periplasmatic | ATP [cytosol] + H2O [cytosol] + Stachyose [periplasm] → ADP [cytosol] + H+ [cytosol] + phosphate [cytosol] + Stachyose [cytosol] | several | - | - | -
Sucrose diffusion extracellular to periplasm | Sucrose [extracellular space] ⇌ Sucrose [periplasm] | several | - | - | -
sucrose transport via PEP:Pyr PTS, periplasmatic | Phosphoenolpyruvate [cytosol] + Sucrose [periplasm] → Pyruvate [cytosol] + Sucrose 6-phosphate [cytosol] | several | - | - | -
sulfoacetate diffusion extracellular to periplasm | sulfoacetate [extracellular space] ⇌ sulfoacetate [periplasm] | several | - | - | -
sulfoacetate transport via ABC system, periplasmatic | ATP [cytosol] + H2O [cytosol] + sulfoacetate [periplasm] → ADP [cytosol] + H+ [cytosol] + phosphate [cytosol] + sulfoacetate [cytosol] | several | - | - | -
S-4-Hydroxywarfarin Glucuronate diffusion extracellular to periplasm | S-4-Hydroxywarfarin Glucuronate [extracellular space] ⇌ S-4-Hydroxywarfarin Glucuronate [periplasm] | several | - | - | -
Glucuronate transport in via proton symport S-4-Hydroxywarfarin Glucuronate, periplasmatic | S-4-Hydroxywarfarin Glucuronate [periplasm] + H+ [periplasm] → S-4-Hydroxywarfarin Glucuronate [cytosol] + H+ [cytosol] | several | - | - | -
beta-glucuronidase reaction product export S-4-Hydroxywarfarin, periplasmatic | S-4-Hydroxywarfarin [cytosol] → S-4-Hydroxywarfarin [periplasm] | several | - | - | -
S-4-Hydroxywarfarin diffusion extracellular to periplasm | S-4-Hydroxywarfarin [extracellular space] ⇌ S-4-Hydroxywarfarin [periplasm] | several | - | - | -
S-6-Hydroxywarfarin Glucuronate diffusion extracellular to periplasm | S-6-Hydroxywarfarin Glucuronate [extracellular space] ⇌ S-6-Hydroxywarfarin Glucuronate [periplasm] | several | - | - | -
Glucuronate transport in via proton symport S-6-Hydroxywarfarin Glucuronate, periplasmatic | S-6-Hydroxywarfarin Glucuronate [periplasm] + H+ [periplasm] → S-6-Hydroxywarfarin Glucuronate [cytosol] + H+ [cytosol] | several | - | - | -
beta-glucuronidase reaction product export S-6-Hydroxywarfarin, periplasmatic | S-6-Hydroxywarfarin [cytosol] → S-6-Hydroxywarfarin [periplasm] | several | - | - | -
S-6-Hydroxywarfarin diffusion extracellular to periplasm | S-6-Hydroxywarfarin [extracellular space] ⇌ S-6-Hydroxywarfarin [periplasm] | several | - | - | -
D-Tagaturonate diffusion extracellular to periplasm | D-Tagaturonate [extracellular space] ⇌ D-Tagaturonate [periplasm] | several | - | - | -
D-Tagaturonate transport via ABC system, periplasmatic | ATP [cytosol] + H2O [cytosol] + D-Tagaturonate [periplasm] → ADP [cytosol] + H+ [cytosol] + phosphate [cytosol] + D-Tagaturonate [cytosol] | several | - | - | -
N-(2-Methyl-3-Chlorophenyl)-Anthranilic Acid diffusion extracellular to periplasm | N-(2-Methyl-3-Chlorophenyl)-Anthranilic Acid [extracellular space] ⇌ N-(2-Methyl-3-Chlorophenyl)-Anthranilic Acid [periplasm] | several | - | - | -
Glucuronate transport in via proton symport N-(2-Methyl-3-Chlorophenyl)-Anthranilic Acid, periplasmatic | H+ [periplasm] + N-(2-Methyl-3-Chlorophenyl)-Anthranilic Acid [periplasm] → H+ [cytosol] + N-(2-Methyl-3-Chlorophenyl)-Anthranilic Acid [cytosol] | several | - | - | -
Taurine diffusion extracellular to periplasm | Taurine [extracellular space] ⇌ Taurine [periplasm] | several | - | - | -
taurine transport via ABC system, periplasmatic | ATP [cytosol] + H2O [cytosol] + Taurine [periplasm] → ADP [cytosol] + H+ [cytosol] + phosphate [cytosol] + Taurine [cytosol] | several | 3.6.3.36 | - | -
Taurocholate diffusion extracellular to periplasm | taurocholate [extracellular space] ⇌ taurocholate [periplasm] | several | - | - | -
taurochenodeoxycholate diffusion extracellular to periplasm | taurochenodeoxycholate [extracellular space] ⇌ taurochenodeoxycholate [periplasm] | several | - | - | -
Taurodeoxycholic acid diffusion extracellular to periplasm | Taurodeoxycholic acid [extracellular space] ⇌ Taurodeoxycholic acid [periplasm] | several | - | - | -
Troglitazone Glucuronide diffusion extracellular to periplasm | Troglitazone Glucuronide [extracellular space] ⇌ Troglitazone Glucuronide [periplasm] | several | - | - | -
Glucuronate transport in via proton symport Troglitazone Glucuronide, periplasmatic | H+ [periplasm] + Troglitazone Glucuronide [periplasm] → H+ [cytosol] + Troglitazone Glucuronide [cytosol] | several | - | - | -
beta-glucuronidase reaction product export Troglitazone, periplasmatic | Troglitazone [cytosol] → Troglitazone [periplasm] | several | - | - | -
Troglitazone diffusion extracellular to periplasm | Troglitazone [extracellular space] ⇌ Troglitazone [periplasm] | several | - | - | -
Tetrahydrofolate secretion, periplasmatic | 5,6,7,8-Tetrahydrofolate [cytosol] → 5,6,7,8-Tetrahydrofolate [periplasm] | several | - | - | -
5,6,7,8-Tetrahydrofolate diffusion extracellular to periplasm | 5,6,7,8-Tetrahydrofolate [extracellular space] ⇌ 5,6,7,8-Tetrahydrofolate [periplasm] | several | - | - | -
Thiamin diffusion extracellular to periplasm | Thiamin [extracellular space] ⇌ Thiamin [periplasm] | several | - | - | -
thiamine transport via ABC system, periplasmatic | ATP [cytosol] + H2O [cytosol] + Thiamin [periplasm] → ADP [cytosol] + H+ [cytosol] + phosphate [cytosol] + Thiamin [cytosol] | several | - | - | -
Thiamine export via diffusion, periplasmatic | Thiamin [cytosol] → Thiamin [periplasm] | several | - | - | -
L-threonine diffusion extracellular to periplasm | L-threonine [extracellular space] ⇌ L-threonine [periplasm] | several | - | - | -
L-threonine reversible transport via proton symport, periplasmatic | H+ [periplasm] + L-threonine [periplasm] ⇌ H+ [cytosol] + L-threonine [cytosol] | several | - | - | -
beta-glucuronidase reaction product export thiomethyl-sulphoxide-conjugate-acetaminophen, periplasmatic | thiomethyl-sulphoxide-conjugate-acetaminophen [cytosol] → thiomethyl-sulphoxide-conjugate-acetaminophen [periplasm] | several | - | - | -
thiomethyl-sulphoxide-conjugate-acetaminophen diffusion extracellular to periplasm | thiomethyl-sulphoxide-conjugate-acetaminophen [extracellular space] ⇌ thiomethyl-sulphoxide-conjugate-acetaminophen [periplasm] | several | - | - | -
Thymidine diffusion extracellular to periplasm | Thymidine [extracellular space] ⇌ Thymidine [periplasm] | several | - | - | -
Thymidine Transport in via Proton Symport Reversible, periplasmatic | H+ [periplasm] + Thymidine [periplasm] ⇌ H+ [cytosol] + Thymidine [cytosol] | several | - | - | -
Thymidine Transport in via Sodium Symport, periplasmatic | Sodium [periplasm] + Thymidine [periplasm] → Sodium [cytosol] + Thymidine [cytosol] | several | - | - | -
beta-glucuronidase reaction product export Tolfenamic Acid 1A, periplasmatic | Tolfenamic Acid 1A [cytosol] → Tolfenamic Acid 1A [periplasm] | several | - | - | -
Tolfenamic Acid 1A diffusion extracellular to periplasm | Tolfenamic Acid 1A [extracellular space] ⇌ Tolfenamic Acid 1A [periplasm] | several | - | - | -
beta-glucuronidase reaction product export Tolfenamic Acid 1B, periplasmatic | Tolfenamic Acid 1B [cytosol] → Tolfenamic Acid 1B [periplasm] | several | - | - | -
Tolfenamic Acid 1B diffusion extracellular to periplasm | Tolfenamic Acid 1B [extracellular space] ⇌ Tolfenamic Acid 1B [periplasm] | several | - | - | -
beta-glucuronidase reaction product export Tolfenamic Acid 1X, periplasmatic | Tolfenamic Acid 1X [cytosol] → Tolfenamic Acid 1X [periplasm] | several | - | - | -
Tolfenamic Acid 1X diffusion extracellular to periplasm | Tolfenamic Acid 1X [extracellular space] ⇌ Tolfenamic Acid 1X [periplasm] | several | - | - | -
beta-glucuronidase reaction product export Tolfenamic Acid 2A, periplasmatic | Tolfenamic Acid 2A [cytosol] → Tolfenamic Acid 2A [periplasm] | several | - | - | -
Tolfenamic Acid 2A diffusion extracellular to periplasm | Tolfenamic Acid 2A [extracellular space] ⇌ Tolfenamic Acid 2A [periplasm] | several | - | - | -
beta-glucuronidase reaction product export Tolfenamic Acid 2, periplasmatic | Tolfenamic Acid 2 [cytosol] → Tolfenamic Acid 2 [periplasm] | several | - | - | -
Tolfenamic Acid 2 diffusion extracellular to periplasm | Tolfenamic Acid 2 [extracellular space] ⇌ Tolfenamic Acid 2 [periplasm] | several | - | - | -
beta-glucuronidase reaction product export Tolfenamic Acid 3, periplasmatic | Tolfenamic Acid 3 [cytosol] → Tolfenamic Acid 3 [periplasm] | several | - | - | -
Tolfenamic Acid 3 diffusion extracellular to periplasm | Tolfenamic Acid 3 [extracellular space] ⇌ Tolfenamic Acid 3 [periplasm] | several | - | - | -
beta-glucuronidase reaction product export Tolfenamic Acid 4, periplasmatic | Tolfenamic Acid 4 [cytosol] → Tolfenamic Acid 4 [periplasm] | several | - | - | -
Tolfenamic Acid 4 diffusion extracellular to periplasm | Tolfenamic Acid 4 [extracellular space] ⇌ Tolfenamic Acid 4 [periplasm] | several | - | - | -
N-(2-Hydroxymethyl-3-Chlorophenyl)-Anthranilic Acid  diffusion extracellular to periplasm | N-(2-Hydroxymethyl-3-Chlorophenyl)-Anthranilic Acid [extracellular space] ⇌ N-(2-Hydroxymethyl-3-Chlorophenyl)-Anthranilic Acid [periplasm] | several | - | - | -
Glucuronate transport in via proton symport N-(2-Hydroxymethyl-3-Chlorophenyl)-Anthranilic Acid, periplasmatic | H+ [periplasm] + N-(2-Hydroxymethyl-3-Chlorophenyl)-Anthranilic Acid [periplasm] → H+ [cytosol] + N-(2-Hydroxymethyl-3-Chlorophenyl)-Anthranilic Acid [cytosol] | several | - | - | -
N-(2-Hydroxymethyl-3-Chloro-4-Hydroxyphenyl)-Anthranilic Acid  diffusion extracellular to periplasm | N-(2-Hydroxymethyl-3-Chloro-4-Hydroxyphenyl)-Anthranilic Acid [extracellular space] ⇌ N-(2-Hydroxymethyl-3-Chloro-4-Hydroxyphenyl)-Anthranilic Acid [periplasm] | several | - | - | -
Glucuronate transport in via proton symport N-(2-Hydroxymethyl-3-Chloro-4-Hydroxyphenyl)-Anthranilic Acid, periplasmatic | H+ [periplasm] + N-(2-Hydroxymethyl-3-Chloro-4-Hydroxyphenyl)-Anthranilic Acid [periplasm] → H+ [cytosol] + N-(2-Hydroxymethyl-3-Chloro-4-Hydroxyphenyl)-Anthranilic Acid [cytosol] | several | - | - | -
N-(2-Formyl-3-Chlorophenyl) Anthranilic Acid  diffusion extracellular to periplasm | N-(2-Formyl-3-Chlorophenyl) Anthranilic Acid [extracellular space] ⇌ N-(2-Formyl-3-Chlorophenyl) Anthranilic Acid [periplasm] | several | - | - | -
Glucuronate transport in via proton symport N-(2-Formyl-3-Chlorophenyl) Anthranilic Acid, periplasmatic | H+ [periplasm] + N-(2-Formyl-3-Chlorophenyl) Anthranilic Acid [periplasm] → H+ [cytosol] + N-(2-Formyl-3-Chlorophenyl) Anthranilic Acid [cytosol] | several | - | - | -
Tolfenamic Acid M4A diffusion extracellular to periplasm | Tolfenamic Acid M4A [extracellular space] ⇌ Tolfenamic Acid M4A [periplasm] | several | - | - | -
Glucuronate transport in via proton symport Tolfenamic Acid M4A, periplasmatic | H+ [periplasm] + Tolfenamic Acid M4A [periplasm] → H+ [cytosol] + Tolfenamic Acid M4A [cytosol] | several | - | - | -
N-(2-Methyl-3- Chloro-4-Hydroxyphenyl)-Anthranilic Acid  diffusion extracellular to periplasm | N-(2-Methyl-3- Chloro-4-Hydroxyphenyl)-Anthranilic Acid [extracellular space] ⇌ N-(2-Methyl-3- Chloro-4-Hydroxyphenyl)-Anthranilic Acid [periplasm] | several | - | - | -
Glucuronate transport in via proton symport N-(2-Methyl-3- Chloro-4-Hydroxyphenyl)-Anthranilic Acid, periplasmatic | H+ [periplasm] + N-(2-Methyl-3- Chloro-4-Hydroxyphenyl)-Anthranilic Acid [periplasm] → H+ [cytosol] + N-(2-Methyl-3- Chloro-4-Hydroxyphenyl)-Anthranilic Acid [cytosol] | several | - | - | -
Tolfenamic Acid M5A diffusion extracellular to periplasm | Tolfenamic Acid M5A [extracellular space] ⇌ Tolfenamic Acid M5A [periplasm] | several | - | - | -
Glucuronate transport in via proton symport Tolfenamic Acid M5A, periplasmatic | H+ [periplasm] + Tolfenamic Acid M5A [periplasm] → H+ [cytosol] + Tolfenamic Acid M5A [cytosol] | several | - | - | -
Tolfenamic Acid M5B diffusion extracellular to periplasm | Tolfenamic Acid M5B [extracellular space] ⇌ Tolfenamic Acid M5B [periplasm] | several | - | - | -
Glucuronate transport in via proton symport Tolfenamic Acid M5B, periplasmatic | H+ [periplasm] + Tolfenamic Acid M5B [periplasm] → H+ [cytosol] + Tolfenamic Acid M5B [cytosol] | several | - | - | -
N-(2-Methyl-3-Chloro-5-Hydroxyphenyl)-Anthranilic Acid  diffusion extracellular to periplasm | N-(2-Methyl-3-Chloro-5-Hydroxyphenyl)-Anthranilic Acid [extracellular space] ⇌ N-(2-Methyl-3-Chloro-5-Hydroxyphenyl)-Anthranilic Acid [periplasm] | several | - | - | -
Glucuronate transport in via proton symport N-(2-Methyl-3-Chloro-5-Hydroxyphenyl)-Anthranilic Acid, periplasmatic | H+ [periplasm] + N-(2-Methyl-3-Chloro-5-Hydroxyphenyl)-Anthranilic Acid [periplasm] → H+ [cytosol] + N-(2-Methyl-3-Chloro-5-Hydroxyphenyl)-Anthranilic Acid [cytosol] | several | - | - | -
beta-glucuronidase reaction product export N-(2-Methyl-3-Chloro-5-Hydroxyphenyl)-Anthranilic Acid, periplasmatic | N-(2-Methyl-3-Chloro-5-Hydroxyphenyl)-Anthranilic Acid [cytosol] → N-(2-Methyl-3-Chloro-5-Hydroxyphenyl)-Anthranilic Acid [periplasm] | several | - | - | -
N-(2-Carboxy-3-Chlorophenyl)-Anthranilic Acid  diffusion extracellular to periplasm | N-(2-Carboxy-3-Chlorophenyl)-Anthranilic Acid [extracellular space] ⇌ N-(2-Carboxy-3-Chlorophenyl)-Anthranilic Acid [periplasm] | several | - | - | -
Glucuronate transport in via proton symport N-(2-Carboxy-3-Chlorophenyl)-Anthranilic Acid, periplasmatic | H+ [periplasm] + N-(2-Carboxy-3-Chlorophenyl)-Anthranilic Acid [periplasm] → H+ [cytosol] + N-(2-Carboxy-3-Chlorophenyl)-Anthranilic Acid [cytosol] | several | - | - | -
N-(2-Methyl-3-Chloro-4-Metoxyphenyl)-Anthranilic Acid  diffusion extracellular to periplasm | N-(2-Methyl-3-Chloro-4-Metoxyphenyl)-Anthranilic Acid [extracellular space] ⇌ N-(2-Methyl-3-Chloro-4-Metoxyphenyl)-Anthranilic Acid [periplasm] | several | - | - | -
Glucuronate transport in via proton symport N-(2-Methyl-3-Chloro-4-Metoxyphenyl)-Anthranilic Acid, periplasmatic | H+ [periplasm] + N-(2-Methyl-3-Chloro-4-Metoxyphenyl)-Anthranilic Acid [periplasm] → H+ [cytosol] + N-(2-Methyl-3-Chloro-4-Metoxyphenyl)-Anthranilic Acid [cytosol] | several | - | - | -
beta-glucuronidase reaction product export Tolfenamic Acid, periplasmatic | Tolfenamic Acid [cytosol] → Tolfenamic Acid [periplasm] | several | - | - | -
Tolfenamic Acid diffusion extracellular to periplasm | Tolfenamic Acid [extracellular space] ⇌ Tolfenamic Acid [periplasm] | several | - | - | -
Telmisartan Glucuronide diffusion extracellular to periplasm | Telmisartan Glucuronide [extracellular space] ⇌ Telmisartan Glucuronide [periplasm] | several | - | - | -
Glucuronate transport in via proton symport Telmisartan Glucuronide, periplasmatic | H+ [periplasm] + Telmisartan Glucuronide [periplasm] → H+ [cytosol] + Telmisartan Glucuronide [cytosol] | several | - | - | -
beta-glucuronidase reaction product export Telmisartan, periplasmatic | Telmisartan [cytosol] → Telmisartan [periplasm] | several | - | - | -
Telmisartan diffusion extracellular to periplasm | Telmisartan [extracellular space] ⇌ Telmisartan [periplasm] | several | - | - | -
beta-glucuronidase reaction product export thiomethyl-conjugate-acetaminophen, periplasmatic | thiomethyl-conjugate-acetaminophen [cytosol] → thiomethyl-conjugate-acetaminophen [periplasm] | several | - | - | -
thiomethyl-conjugate-acetaminophen diffusion extracellular to periplasm | thiomethyl-conjugate-acetaminophen [extracellular space] ⇌ thiomethyl-conjugate-acetaminophen [periplasm] | several | - | - | -
Trimethylamine N-oxide diffusion extracellular to periplasm | Trimethylamine N-oxide [extracellular space] ⇌ Trimethylamine N-oxide [periplasm] | several | - | - | -
trimethylamine diffusion extracellular to periplasm | trimethylamine [extracellular space] ⇌ trimethylamine [periplasm] | several | - | - | -
Tolcapone N-Acetyl Amino Glucuronide diffusion extracellular to periplasm | Tolcapone N-Acetyl Amino Glucuronide [extracellular space] ⇌ Tolcapone N-Acetyl Amino Glucuronide [periplasm] | several | - | - | -
Glucuronate transport in via proton symport Tolcapone N-Acetyl Amino Glucuronide, periplasmatic | H+ [periplasm] + Tolcapone N-Acetyl Amino Glucuronide [periplasm] → H+ [cytosol] + Tolcapone N-Acetyl Amino Glucuronide [cytosol] | several | - | - | -
beta-glucuronidase reaction product export Tolcapone N-Acetyl Amino Metabolite, periplasmatic | Tolcapone N-Acetyl Amino Metabolite [cytosol] → Tolcapone N-Acetyl Amino Metabolite [periplasm] | several | - | - | -
Tolcapone N-Acetyl Amino Metabolite diffusion extracellular to periplasm | Tolcapone N-Acetyl Amino Metabolite [extracellular space] ⇌ Tolcapone N-Acetyl Amino Metabolite [periplasm] | several | - | - | -
Tolcapone Amine Glucuronide diffusion extracellular to periplasm | Tolcapone Amine Glucuronide [extracellular space] ⇌ Tolcapone Amine Glucuronide [periplasm] | several | - | - | -
Glucuronate transport in via proton symport Tolcapone Amine Glucuronide, periplasmatic | H+ [periplasm] + Tolcapone Amine Glucuronide [periplasm] → H+ [cytosol] + Tolcapone Amine Glucuronide [cytosol] | several | - | - | -
beta-glucuronidase reaction product export Tolcapone Amine Derivative, periplasmatic | Tolcapone Amine Derivative [cytosol] → Tolcapone Amine Derivative [periplasm] | several | - | - | -
Tolcapone Amine Derivative diffusion extracellular to periplasm | Tolcapone Amine Derivative [extracellular space] ⇌ Tolcapone Amine Derivative [periplasm] | several | - | - | -
Tolcapone 3-Beta-D-Glucuronide diffusion extracellular to periplasm | Tolcapone 3-Beta-D-Glucuronide [extracellular space] ⇌ Tolcapone 3-Beta-D-Glucuronide [periplasm] | several | - | - | -
Glucuronate transport in via proton symport Tolcapone 3-Beta-D-Glucuronide, periplasmatic | H+ [periplasm] + Tolcapone 3-Beta-D-Glucuronide [periplasm] → H+ [cytosol] + Tolcapone 3-Beta-D-Glucuronide [cytosol] | several | - | - | -
beta-glucuronidase reaction product export Tolcapone?Ñ?è, periplasmatic | Tolcapone [cytosol] → Tolcapone [periplasm] | several | - | - | -
Tolcapone?Ñ?è diffusion extracellular to periplasm | Tolcapone [extracellular space] ⇌ Tolcapone [periplasm] | several | - | - | -
beta-glucuronidase reaction product export Tempol Hydroxylamine, periplasmatic | Tempol Hydroxylamine [cytosol] → Tempol Hydroxylamine [periplasm] | several | - | - | -
Tempol Hydroxylamine diffusion extracellular to periplasm | Tempol Hydroxylamine [extracellular space] ⇌ Tempol Hydroxylamine [periplasm] | several | - | - | -
Tempol 1-O-Glucuronide And 4-O-Glucoside diffusion extracellular to periplasm | Tempol 1-O-Glucuronide And 4-O-Glucoside [extracellular space] ⇌ Tempol 1-O-Glucuronide And 4-O-Glucoside [periplasm] | several | - | - | -
Glucuronate transport in via proton symport Tempol 1-O-Glucuronide And 4-O-Glucoside, periplasmatic | H+ [periplasm] + Tempol 1-O-Glucuronide And 4-O-Glucoside [periplasm] → H+ [cytosol] + Tempol 1-O-Glucuronide And 4-O-Glucoside [cytosol] | several | - | - | -
Tempol 4-O-Glucuronide diffusion extracellular to periplasm | Tempol 4-O-Glucuronide [extracellular space] ⇌ Tempol 4-O-Glucuronide [periplasm] | several | - | - | -
Glucuronate transport in via proton symport Tempol 4-O-Glucuronide, periplasmatic | H+ [periplasm] + Tempol 4-O-Glucuronide [periplasm] → H+ [cytosol] + Tempol 4-O-Glucuronide [cytosol] | several | - | - | -
beta-glucuronidase reaction product export Tempol 4-O-Glucoside, periplasmatic | Tempol 4-O-Glucoside [cytosol] → Tempol 4-O-Glucoside [periplasm] | several | - | - | -
Tempol 4-O-Glucoside diffusion extracellular to periplasm | Tempol 4-O-Glucoside [extracellular space] ⇌ Tempol 4-O-Glucoside [periplasm] | several | - | - | -
Trehalose diffusion extracellular to periplasm | Trehalose [extracellular space] ⇌ Trehalose [periplasm] | several | - | - | -
trehalose transport via PEP:Pyr PTS, periplasmatic | Phosphoenolpyruvate [cytosol] + Trehalose [periplasm] → Pyruvate [cytosol] + alpha,alpha-Trehalose 6-phosphate [cytosol] | several | 2.7.1.69 | - | -
L-tryptophan diffusion extracellular to periplasm | L-tryptophan [extracellular space] ⇌ L-tryptophan [periplasm] | several | - | - | -
L-tryptophan reversible transport via proton symport, periplasmatic | H+ [periplasm] + L-tryptophan [periplasm] ⇌ H+ [cytosol] + L-tryptophan [cytosol] | several | - | - | -
thiomethyl-sulphoxide-acetaminophen-glucuronide diffusion extracellular to periplasm | thiomethyl-sulphoxide-acetaminophen-glucuronide [extracellular space] ⇌ thiomethyl-sulphoxide-acetaminophen-glucuronide [periplasm] | several | - | - | -
Glucuronate transport in via proton symport thiomethyl-sulphoxide-acetaminophen-glucuronide, periplasmatic | H+ [periplasm] + thiomethyl-sulphoxide-acetaminophen-glucuronide [periplasm] → H+ [cytosol] + thiomethyl-sulphoxide-acetaminophen-glucuronide [cytosol] | several | - | - | -
thiosulfate(2-) diffusion extracellular to periplasm | thiosulfate(2-) [extracellular space] ⇌ thiosulfate(2-) [periplasm] | several | - | - | -
thiosulfate transport via ABC system, periplasmatic | ATP [cytosol] + H2O [cytosol] + thiosulfate(2-) [periplasm] → ADP [cytosol] + H+ [cytosol] + phosphate [cytosol] + thiosulfate(2-) [cytosol] | several | 3.6.3.25 | - | -
tetradecanoate (n-C14:0) diffusion extracellular to periplasm | tetradecanoate (n-C14:0) [extracellular space] ⇌ tetradecanoate (n-C14:0) [periplasm] | several | - | - | -
Tetradecanoate transport via proton symport, periplasmatic | H+ [periplasm] + tetradecanoate (n-C14:0) [periplasm] → H+ [cytosol] + tetradecanoate (n-C14:0) [cytosol] | several | - | - | -
L-tyrosine diffusion extracellular to periplasm | L-tyrosine [extracellular space] ⇌ L-tyrosine [periplasm] | several | - | - | -
L-tyrosine reversible transport via proton symport, periplasmatic | H+ [periplasm] + L-tyrosine [periplasm] ⇌ H+ [cytosol] + L-tyrosine [cytosol] | several | - | - | -
uracil diffusion extracellular to periplasm | uracil [extracellular space] ⇌ uracil [periplasm] | several | - | - | -
uracil transport in via proton symport, periplasmatic | H+ [periplasm] + uracil [periplasm] → H+ [cytosol] + uracil [cytosol] | several | - | - | -
Uridine diffusion extracellular to periplasm | Uridine [extracellular space] ⇌ Uridine [periplasm] | several | - | - | -
Uridine Transport in via Proton Symport Reversible, periplasmatic | H+ [periplasm] + Uridine [periplasm] ⇌ H+ [cytosol] + Uridine [cytosol] | several | - | - | -
Uridine Transport in via Sodium Symport, periplasmatic | Sodium [periplasm] + Uridine [periplasm] → Sodium [cytosol] + Uridine [cytosol] | several | - | - | -
L-valine diffusion extracellular to periplasm | L-valine [extracellular space] ⇌ L-valine [periplasm] | several | - | - | -
L-valine transport via ABC system, periplasmatic | ATP [cytosol] + H2O [cytosol] + L-valine [periplasm] → ADP [cytosol] + H+ [cytosol] + phosphate [cytosol] + L-valine [cytosol] | several | - | - | -
L-valine reversible transport via proton symport, periplasmatic | H+ [periplasm] + L-valine [periplasm] ⇌ H+ [cytosol] + L-valine [cytosol] | several | - | - | -
L-Valine Transport in via Sodium Symport, periplasmatic | Sodium [periplasm] + L-valine [periplasm] → Sodium [cytosol] + L-valine [cytosol] | several | - | - | -
Xanthine diffusion extracellular to periplasm | Xanthine [extracellular space] ⇌ Xanthine [periplasm] | several | - | - | -
xanthine transport in via proton symport, periplasmatic | H+ [periplasm] + Xanthine [periplasm] → H+ [cytosol] + Xanthine [cytosol] | several | - | - | -
xanthosine diffusion extracellular to periplasm | xanthosine [extracellular space] ⇌ xanthosine [periplasm] | several | - | - | -
Xanthosine transport via proton symport (periplasm), periplasmatic | H+ [periplasm] + xanthosine [periplasm] ⇌ H+ [cytosol] + xanthosine [cytosol] | several | - | - | -
aldehydo-D-xylose diffusion extracellular to periplasm | aldehydo-D-xylose [extracellular space] ⇌ aldehydo-D-xylose [periplasm] | several | - | - | -
D-xylose transport via ABC system, periplasmatic | ATP [cytosol] + H2O [cytosol] + aldehydo-D-xylose [periplasm] → ADP [cytosol] + H+ [cytosol] + phosphate [cytosol] + aldehydo-D-xylose [cytosol] | several | - | - | -
D-Xylose Reversible Transport, periplasmatic | aldehydo-D-xylose [periplasm] ⇌ aldehydo-D-xylose [cytosol] | several | - | - | -
Zinc diffusion extracellular to periplasm | Zinc [extracellular space] ⇌ Zinc [periplasm] | several | - | - | -
zinc transport via ABC system, periplasmatic | ATP [cytosol] + H2O [cytosol] + Zinc [periplasm] → ADP [cytosol] + H+ [cytosol] + phosphate [cytosol] + Zinc [cytosol] | several | 3.6.3.5 | - | -

Subsystem: Transport, periplasmatic